beta-Alanine metabolism in Lactiplantibacillus plantarum
Subsystem of Lactobacillus plantarum strain NAB2 (Tjmoutinho/Lactobacillus), a genome-scale metabolic model of Lactiplantibacillus plantarum. It holds 4 reactions and 4 genes.
The model file names no subsystems; reactions are grouped by the subsystem or pathway that their identifiers have in BiGG, VMH, KEGG or MetaCyc, so a group may be only a fragment of its pathway.

1. N-Acetyl-beta-alanine amidohydrolase, EC 3.5.1.21
   H2O + N-Acetyl-beta-alanine ⇌ Acetate + beta-Alanine  (cytosol)
   Genes: 1590_._200_._peg_._2831

2. 3-aminopropanal:NAD+ oxidoreductase, EC 1.2.1.-, 1.2.1.19, 1.2.1.3
   NADH + 2 H+ + beta-Alanine ⇌ H2O + NAD + 3-Aminopropanal  (cytosol)
   Genes: 1590_._200_._peg_._2615

3. beta-alanyl-CoA ammonia-lyase (acryloyl-CoA-forming), EC 4.3.1.6
   beta-Alanyl-CoA ⇌ NH3 + Acrylyl-CoA  (cytosol)
   Genes: 1590_._200_._peg_._1983

4. L-aspartate 1-carboxy-lyase (beta-alanine-forming), EC 4.1.1.11, 4.1.1.15
   L-Aspartate + H+ → CO2 + beta-Alanine  (cytosol)
   Genes: 1590_._200_._peg_._2303

Genes: 1590_._200_._peg_._2831, 1590_._200_._peg_._1983, 1590_._200_._peg_._2303, 1590_._200_._peg_._2615